Purine catabolism in Streptococcus mutans 15VF2
Subsystem of AGORA2 Streptococcus mutans 15VF2, a genome-scale metabolic model of Streptococcus mutans 15VF2, version 2.01. It holds 14 reactions and 15 genes.

- 5-amino-1-(5-phospho-D-ribosyl)imidazole-4-carboxylate + H+ => 5-amino-1-(5-phospho-D-ribosyl)imidazole + CO2 in the cytosol. 5aizc decarboxylase (EC 4.1.1.21), encoded by (SMU40_RS01275 and SMU40_RS01280) or SMU40_RS01275 or SMU40_RS01280.
- 5-Hydroxyisourate + H2O <=> 5-Hydroxy-2-oxo-4-ureido-2,5-dihydro-1H-imidazole-5-carboxylate + H+ in the cytosol. 5-Hydroxyisourate amidohydrolase, encoded by SMU40_RS07115 or WP_002276700.1.
- Adenosine + H2O + H+ => Inosine + Ammonium in the cytosol. Adenosine Deaminase (EC 3.5.4.4), encoded by SMU40_RS05075 or WP_002276888.1.
- Inosine + phosphate <=> Hypoxanthine + alpha-D-Ribose 1-phosphate in the cytosol. Purine-Nucleoside Phosphorylase (Inosine) (EC 2.4.2.1, 2.4.2.15), encoded by (SMU40_RS04780 or SMU40_RS04770) or (deoD [WP_002263215.1] or WP_002265569.1).
- Deoxyinosine + phosphate <=> 2-Deoxy-D-ribose 1-phosphate + Hypoxanthine in the cytosol. Purine-Nucleoside Phosphorylase (Deoxyinosine) (EC 2.4.2.1, 2.4.2.4), encoded by (SMU40_RS04780 or SMU40_RS04770) or (WP_002265569.1 or deoD [WP_002263215.1]).
- 2-deoxyadenosine + phosphate <=> 2-Deoxy-D-ribose 1-phosphate + Adenine in the cytosol. Purine-Nucleoside Phosphorylase (Deoxyadenosine) (EC 2.4.2.1), encoded by (SMU40_RS04770 or SMU40_RS04780) or (deoD [WP_002263215.1] or WP_002265569.1).
- Deoxyguanosine + phosphate <=> 2-Deoxy-D-ribose 1-phosphate + Guanine in the cytosol. Purine-Nucleoside Phosphorylase (Deoxyguanosine) (EC 2.4.2.1, 2.4.2.4), encoded by (SMU40_RS04770 or SMU40_RS04780) or (WP_002265569.1 or deoD [WP_002263215.1]).
- Guanine + H2O + H+ => Ammonium + Xanthine in the cytosol. Guanine Deaminase (EC 3.5.4.3), encoded by WP_002276888.1 or SMU40_RS05075.
- H2O + Xanthine <=> 5-Ureido-4-imidazole carboxylate + H+ in the cytosol. Xanthine hydrolysis, encoded by SMU40_RS07095.
- Diphosphate + Xanthosine 5-phosphate <=> 5-Phospho-alpha-D-ribose 1-diphosphate + Xanthine in the cytosol. Xanthine phosphoribosyltransferase, reversible (EC 2.4.2.22, 2.4.2.8), encoded by SMU40_RS02910 or hpt [WP_002262637.1].
- Guanosine + phosphate <=> Guanine + alpha-D-Ribose 1-phosphate in the cytosol. Purine-Nucleoside Phosphorylase (Guanosine) (EC 2.4.2.1, 2.4.2.15), encoded by (SMU40_RS04780 or SMU40_RS04770) or (WP_002265569.1 or deoD [WP_002263215.1]).
- Nebularine + phosphate <=> Purine + alpha-D-Ribose 1-phosphate in the cytosol. Purine nucleoside:orthophosphate ribosyltransferase, encoded by WP_002265569.1 or deoD [WP_002263215.1].
- phosphate + Urate-3-ribonucleoside <=> alpha-D-Ribose 1-phosphate + Urate in the cytosol. Urate-3-ribonucleoside:orthophosphate D-ribosyltransferase, encoded by SMU40_RS05685 or WP_002268747.1.
- N-Formimidoylglycine <=> 4-Imidazolone + H2O + H+ in the cytosol. N-Formiminoglycine hydroxylase, encoded by SMU40_RS07095.